Pathway: Biosynthesis of secondary metabolites - Candidatus Hoaglandella endobia
KEGG pathway hed01110
Organism: Candidatus Hoaglandella endobia (Prokaryotes > Bacteria > Enterobacteria > Hoaglandella)
Genes are placed on KEGG's reference pathway by orthology. The organism may not use every step.
Class: Pathway map

Valine/isoleucine biosynthesis, pyruvate => valine / 2-oxobutanoate => isoleucine (module M00019, partly present):
Step 1: Pyruvate <=> (S)-2-Acetolactate. Reaction R00226. No gene is listed for this step.
Step 2: (S)-2-Acetolactate <=> 3-Hydroxy-3-methyl-2-oxobutanoic acid (R05071, EC 1.1.1.86). Catalysed by ketol-acid reductoisomerase: ilvC (TPER_HE00505).
Step 3: 3-Hydroxy-3-methyl-2-oxobutanoic acid <=> (R)-2,3-Dihydroxy-3-methylbutanoate. (R)-2,3-Dihydroxy-3-methylbutanoate + NADP+ <=> 3-Hydroxy-3-methyl-2-oxobutanoic acid + NADPH + H+ (R04440, EC 1.1.1.86). Catalysed by ketol-acid reductoisomerase: ilvC.
Alternative to steps 2-3: (S)-2-Acetolactate => (R)-2,3-Dihydroxy-3-methylbutanoate. (R)-2,3-Dihydroxy-3-methylbutanoate + NADP+ <=> (S)-2-Acetolactate + NADPH + H+ (R04439, EC 1.1.1.86). Catalysed by ketol-acid reductoisomerase: ilvC.
Step 4: (R)-2,3-Dihydroxy-3-methylbutanoate <=> 3-Methyl-2-oxobutanoic acid. (R)-2,3-Dihydroxy-3-methylbutanoate <=> 3-Methyl-2-oxobutanoic acid + H2O (R04441, EC 4.2.1.9). Catalysed by dihydroxy-acid dehydratase: ilvD (TPER_HE00504).
Step 5: 3-Methyl-2-oxobutanoic acid <=> L-Valine. Reaction R01214. No gene is listed for this step.
Step 6: New starting compound: 2-Oxobutanoate <=> (S)-2-Aceto-2-hydroxybutanoate. Reaction R08648. No gene is listed for this step.
Step 7: (S)-2-Aceto-2-hydroxybutanoate <=> (R)-3-Hydroxy-3-methyl-2-oxopentanoate (R05069, EC 1.1.1.86). Catalysed by ketol-acid reductoisomerase: ilvC.
Step 8: (R)-3-Hydroxy-3-methyl-2-oxopentanoate <=> (R)-2,3-Dihydroxy-3-methylpentanoate. (R)-2,3-Dihydroxy-3-methylpentanoate + NADP+ <=> (R)-3-Hydroxy-3-methyl-2-oxopentanoate + NADPH + H+ (R05068, EC 1.1.1.86). Catalysed by ketol-acid reductoisomerase: ilvC.
Step 9: (R)-2,3-Dihydroxy-3-methylpentanoate <=> (S)-3-Methyl-2-oxopentanoic acid. (R)-2,3-Dihydroxy-3-methylpentanoate <=> (S)-3-Methyl-2-oxopentanoic acid + H2O (R05070, EC 4.2.1.9). Catalysed by dihydroxy-acid dehydratase: ilvD.
Step 10: (S)-3-Methyl-2-oxopentanoic acid <=> L-Isoleucine. Reaction R02199. No gene is listed for this step.

Histidine biosynthesis, PRPP => histidine (module M00026, partly present):
Step 1: 5-Phospho-alpha-D-ribose 1-diphosphate <=> 1-(5-Phospho-D-ribosyl)-ATP. 1-(5-Phospho-D-ribosyl)-ATP + Diphosphate <=> ATP + 5-Phospho-alpha-D-ribose 1-diphosphate (R01071, EC 2.4.2.17). Catalysed by ATP phosphoribosyltransferase: hisG (TPER_HE00168).
Step 2: 1-(5-Phospho-D-ribosyl)-ATP <=> Phosphoribosyl-AMP. 1-(5-Phospho-D-ribosyl)-ATP + H2O <=> Phosphoribosyl-AMP + Diphosphate (R04035, EC 3.6.1.31). Catalysed by phosphoribosyl-AMP cyclohydrolase / phosphoribosyl-ATP pyrophosphohydrolase: hisE (TPER_HE00165).
Step 3: Phosphoribosyl-AMP <=> 5-(5-Phospho-D-ribosylaminoformimino)-1-(5-phosphoribosyl)-imidazole-4-carboxamide. Phosphoribosyl-AMP + H2O <=> 5-(5-Phospho-D-ribosylaminoformimino)-1-(5-phosphoribosyl)-imidazole-4-carboxamide (R04037, EC 3.5.4.19). Catalysed by phosphoribosyl-AMP cyclohydrolase / phosphoribosyl-ATP pyrophosphohydrolase: hisE.
Step 4: 5-(5-Phospho-D-ribosylaminoformimino)-1-(5-phosphoribosyl)-imidazole-4-carboxamide <=> N-(5'-Phospho-D-1'-ribulosylformimino)-5-amino-1-(5''-phospho-D-ribosyl)-4-imidazolecarboxamide (R04640, EC 5.3.1.16). Catalysed by phosphoribosylformimino-5-aminoimidazole carboxamide ribotide isomerase: hisA (TPER_HE00166).
Step 5: N-(5'-Phospho-D-1'-ribulosylformimino)-5-amino-1-(5''-phospho-D-ribosyl)-4-imidazolecarboxamide <=> D-erythro-1-(Imidazol-4-yl)glycerol 3-phosphate. Reaction R04558. No gene is listed for this step.
Step 6: D-erythro-1-(Imidazol-4-yl)glycerol 3-phosphate <=> 3-(Imidazol-4-yl)-2-oxopropyl phosphate. D-erythro-1-(Imidazol-4-yl)glycerol 3-phosphate <=> 3-(Imidazol-4-yl)-2-oxopropyl phosphate + H2O (R03457, EC 4.2.1.19). Catalysed by imidazoleglycerol-phosphate dehydratase / histidinol-phosphatase: hisB (TPER_HE00167).
Step 7: 3-(Imidazol-4-yl)-2-oxopropyl phosphate <=> L-Histidinol phosphate. Reaction R03243. No gene is listed for this step.
Step 8: L-Histidinol phosphate <=> L-Histidinol. L-Histidinol phosphate + H2O <=> L-Histidinol + Orthophosphate (R03013, EC 3.1.3.15). Catalysed by imidazoleglycerol-phosphate dehydratase / histidinol-phosphatase: hisB.
Step 9: L-Histidinol <=> L-Histidinal. Reaction R03012. No gene is listed for this step.
Step 10: L-Histidinal <=> L-Histidine. Reaction R01163. No gene is listed for this step.

Tryptophan biosynthesis, chorismate => tryptophan (module M00023, partly present):
Step 1: Chorismate <=> Anthranilate. Chorismate + Ammonia <=> Anthranilate + Pyruvate + H2O (R00985, EC 4.1.3.27). Catalysed by anthranilate synthase component I: trpE (TPER_HE00037); anthranilate synthase component II: trpG (TPER_HE00038). Alternatively: Chorismate + L-Glutamine <=> Anthranilate + Pyruvate + L-Glutamate (R00986, EC 4.1.3.27). Catalysed by anthranilate synthase component I: trpE; anthranilate synthase component II: trpG.
Step 2: Anthranilate <=> N-(5-Phospho-D-ribosyl)anthranilate. Reaction R01073. No gene is listed for this step.
Step 3: N-(5-Phospho-D-ribosyl)anthranilate <=> 1-(2-Carboxyphenylamino)-1-deoxy-D-ribulose 5-phosphate (R03509, EC 5.3.1.24). Catalysed by indole-3-glycerol phosphate synthase / phosphoribosylanthranilate isomerase: trpC (TPER_HE00040).
Step 4: 1-(2-Carboxyphenylamino)-1-deoxy-D-ribulose 5-phosphate <=> Indoleglycerol phosphate. 1-(2-Carboxyphenylamino)-1-deoxy-D-ribulose 5-phosphate <=> Indoleglycerol phosphate + CO2 + H2O (R03508, EC 4.1.1.48). Catalysed by indole-3-glycerol phosphate synthase / phosphoribosylanthranilate isomerase: trpC.
Step 5: Indoleglycerol phosphate <=> L-Tryptophan. L-Serine + Indoleglycerol phosphate <=> L-Tryptophan + D-Glyceraldehyde 3-phosphate + H2O (R02722, EC 4.2.1.20). Catalysed by tryptophan synthase alpha chain: trpA (TPER_HE00042); tryptophan synthase beta chain: trpB (TPER_HE00041).

Ornithine-ammonia cycle (module M00978, partly present):
Step 1: Ammonia <=> L-Glutamine. Reaction R00253. No gene is listed for this step.
Step 2: L-Glutamine <=> Carbamoyl phosphate. 2 ATP + L-Glutamine + HCO3- + H2O <=> 2 ADP + Orthophosphate + L-Glutamate + Carbamoyl phosphate (R00575, EC 6.3.5.5). Catalysed by carbamoyl-phosphate synthase large subunit: carB (TPER_HE00408); carbamoyl-phosphate synthase small subunit: carA (TPER_HE00409).
Step 3: Carbamoyl phosphate <=> L-Citrulline. Carbamoyl phosphate + L-Ornithine <=> Orthophosphate + L-Citrulline (R01398, EC 2.1.3.3). Catalysed by ornithine carbamoyltransferase: argI (TPER_HE00310).
Step 4: L-Citrulline <=> N-(L-Arginino)succinate. ATP + L-Citrulline + L-Aspartate <=> AMP + Diphosphate + N-(L-Arginino)succinate (R01954, EC 6.3.4.5). Catalysed by argininosuccinate synthase: argG (TPER_HE00163).
Step 5: N-(L-Arginino)succinate <=> L-Arginine. N-(L-Arginino)succinate <=> Fumarate + L-Arginine (R01086, EC 4.3.2.1). Catalysed by argininosuccinate lyase: argH (TPER_HE00514).
Step 6: L-Arginine <=> CO2 + Ammonia. Reaction R13308. No gene is listed for this step.

Threonine biosynthesis, aspartate => homoserine => threonine (module M00018, partly present):
Step 1: L-Aspartate <=> 4-Phospho-L-aspartate. Reaction R00480. No gene is listed for this step.
Step 2: 4-Phospho-L-aspartate <=> L-Aspartate 4-semialdehyde. L-Aspartate 4-semialdehyde + Orthophosphate + NADP+ <=> 4-Phospho-L-aspartate + NADPH + H+ (R02291, EC 1.2.1.11). Catalysed by aspartate-semialdehyde dehydrogenase: asd (TPER_HE00183).
Step 3: L-Aspartate 4-semialdehyde <=> L-Homoserine. Reaction R01773 or R01775. No gene is listed for this step.
Step 4: L-Homoserine <=> O-Phospho-L-homoserine. ATP + L-Homoserine <=> ADP + O-Phospho-L-homoserine (R01771, EC 2.7.1.39). Catalysed by homoserine kinase: thrB (TPER_HE00417).
Step 5: O-Phospho-L-homoserine <=> L-Threonine. O-Phospho-L-homoserine + H2O <=> L-Threonine + Orthophosphate (R01466, EC 4.2.3.1). Catalysed by threonine synthase: thrC (TPER_HE00416).

Leucine biosynthesis, 2-oxoisovalerate => 2-oxoisocaproate (module M00432, partly present):
Step 1: 3-Methyl-2-oxobutanoic acid + Acetyl-CoA <=> alpha-Isopropylmalate. Reaction R01213. No gene is listed for this step.
Step 2: alpha-Isopropylmalate <=> (2R,3S)-3-Isopropylmalate. alpha-Isopropylmalate <=> 2-Isopropylmaleate + H2O (R03968, EC 4.2.1.33). Catalysed by 3-isopropylmalate/(R)-2-methylmalate dehydratase large subunit: leuC (TPER_HE00383); 3-isopropylmalate/(R)-2-methylmalate dehydratase small subunit: leuD1 (TPER_HE00384). Then: (2R,3S)-3-Isopropylmalate <=> 2-Isopropylmaleate + H2O (R04001, EC 4.2.1.33). Catalysed by 3-isopropylmalate/(R)-2-methylmalate dehydratase large subunit: leuC; 3-isopropylmalate/(R)-2-methylmalate dehydratase small subunit: leuD1.
Step 3: (2R,3S)-3-Isopropylmalate => 4-Methyl-2-oxopentanoate. (2R,3S)-3-Isopropylmalate + NAD+ <=> (2S)-2-Isopropyl-3-oxosuccinate + NADH + H+ (R04426, EC 1.1.1.85). Catalysed by 3-isopropylmalate dehydrogenase: leuB (TPER_HE00382). Then: 4-Methyl-2-oxopentanoate + CO2 <=> (2S)-2-Isopropyl-3-oxosuccinate (R01652). Non-enzymatic.

Further reactions:
L-Glutamate <=> L-Glutamyl-tRNA(Glu). tRNA(Glu) + L-Glutamate + ATP <=> L-Glutamyl-tRNA(Glu) + Diphosphate + AMP (R05578, EC 6.1.1.17). Catalysed by glutamyl-tRNA synthetase: gltX (TPER_HE00189).
Protoporphyrinogen IX <=> Protoporphyrin. Protoporphyrinogen IX + 3 Quinone <=> Protoporphyrin + 3 Hydroquinone (R09489, EC 1.3.5.3). Catalysed by menaquinone-dependent protoporphyrinogen oxidase: hemG (TPER_HE00029).
Protoporphyrin <=> Heme. Protoporphyrin + Fe2+ <=> Heme + 2 H+ (R00310, EC 4.98.1.1). Catalysed by protoporphyrin/coproporphyrin ferrochelatase: hemH (TPER_HE00434).
Glycine <=> L-Serine. 5,10-Methylenetetrahydrofolate + Glycine + H2O <=> Tetrahydrofolate + L-Serine (R00945, EC 2.1.2.1). Catalysed by glycine hydroxymethyltransferase: glyA (TPER_HE00055).
Glycine <=> Ammonia. Glycine + Tetrahydrofolate + NAD+ <=> 5,10-Methylenetetrahydrofolate + Ammonia + CO2 + NADH + H+ (R01221, EC 1.4.1.27). Catalysed by dihydrolipoyl dehydrogenase: lpdA (TPER_HE00362).
5-Amino-6-(1-D-ribitylamino)uracil + L-3,4-Dihydroxybutan-2-one 4-phosphate <=> 6,7-Dimethyl-8-(D-ribityl)lumazine. 5-Amino-6-(1-D-ribitylamino)uracil + L-3,4-Dihydroxybutan-2-one 4-phosphate <=> 6,7-Dimethyl-8-(D-ribityl)lumazine + 2 H2O + Orthophosphate (R04457, EC 2.5.1.78). Catalysed by 6,7-dimethyl-8-ribityllumazine synthase: ribH (TPER_HE00129).
6,7-Dimethyl-8-(D-ribityl)lumazine <=> Riboflavin. 2 6,7-Dimethyl-8-(D-ribityl)lumazine <=> Riboflavin + 5-Amino-6-(1-D-ribitylamino)uracil (R00066, EC 2.5.1.9). Catalysed by riboflavin synthase: ribC (TPER_HE00240).
Anthraniloyl-CoA <=> 2-Methylquinolin-4-ol. Anthraniloyl-CoA + 2 Malonyl-CoA <=> 2-Methylquinolin-4-ol + 3 CO2 + 3 CoA (R12049, EC 2.3.1.-). Catalysed by acyl carrier protein: acpP (TPER_HE00287).
Indoleglycerol phosphate <=> Indole. Indoleglycerol phosphate <=> Indole + D-Glyceraldehyde 3-phosphate (R02340, EC 4.2.1.20). Catalysed by tryptophan synthase alpha chain: trpA; tryptophan synthase beta chain: trpB.
(2S,4S)-4-Hydroxy-2,3,4,5-tetrahydrodipicolinate <=> 2,3,4,5-Tetrahydrodipicolinate. 2,3,4,5-Tetrahydrodipicolinate + NAD+ + H2O <=> (2S,4S)-4-Hydroxy-2,3,4,5-tetrahydrodipicolinate + NADH + H+ (R04198, EC 1.17.1.8). Catalysed by 4-hydroxy-tetrahydrodipicolinate reductase: dapB (TPER_HE00410).
(2S,4S)-4-Hydroxy-2,3,4,5-tetrahydrodipicolinate <=> 2,3,4,5-Tetrahydrodipicolinate. 2,3,4,5-Tetrahydrodipicolinate + NADP+ + H2O <=> (2S,4S)-4-Hydroxy-2,3,4,5-tetrahydrodipicolinate + NADPH + H+ (R04199, EC 1.17.1.8). Catalysed by 4-hydroxy-tetrahydrodipicolinate reductase: dapB.
3-Dehydroquinate <=> 3-Dehydroshikimate. 3-Dehydroquinate <=> 3-Dehydroshikimate + H2O (R03084, EC 4.2.1.10). Catalysed by 3-dehydroquinate dehydratase II: aroQ (TPER_HE00544).
Shikimate <=> Shikimate 3-phosphate. ATP + Shikimate <=> ADP + Shikimate 3-phosphate (R02412, EC 2.7.1.71). Catalysed by shikimate kinase: aroK (TPER_HE00448).
Shikimate 3-phosphate <=> 5-O-(1-Carboxyvinyl)-3-phosphoshikimate. Phosphoenolpyruvate + Shikimate 3-phosphate <=> Orthophosphate + 5-O-(1-Carboxyvinyl)-3-phosphoshikimate (R03460, EC 2.5.1.19). Catalysed by 3-phosphoshikimate 1-carboxyvinyltransferase: aroA (TPER_HE00528).
Acetyl-CoA + Oxaloacetate <=> Citrate. Citrate + CoA <=> Acetyl-CoA + H2O + Oxaloacetate (R00351, EC 2.3.3.1). Catalysed by citrate synthase: gltA (TPER_HE00256).
Citrate <=> cis-Aconitate. Citrate <=> cis-Aconitate + H2O (R01325, EC 4.2.1.3). Catalysed by aconitate hydratase 2 / 2-methylisocitrate dehydratase: acnB (TPER_HE00361).
cis-Aconitate <=> Isocitrate. Isocitrate <=> cis-Aconitate + H2O (R01900, EC 4.2.1.3). Catalysed by aconitate hydratase 2 / 2-methylisocitrate dehydratase: acnB.
Phenylpyruvate <=> L-Phenylalanine. L-Phenylalanine + 2-Oxoglutarate <=> Phenylpyruvate + L-Glutamate (R00694, EC 2.6.1.57). Catalysed by aromatic-amino-acid transaminase: tyrB (TPER_HE00554).
Prephenate <=> L-Arogenate. Oxaloacetate + L-Arogenate <=> L-Aspartate + Prephenate (R01731, EC 2.6.1.57). Catalysed by aromatic-amino-acid transaminase: tyrB.
trans,trans-Farnesyl diphosphate <=> di-trans,poly-cis-Undecaprenyl diphosphate. trans,trans-Farnesyl diphosphate + 8 Isopentenyl diphosphate <=> di-trans,poly-cis-Undecaprenyl diphosphate + 8 Diphosphate (R06447, EC 2.5.1.31). Catalysed by undecaprenyl diphosphate synthase: ispU (TPER_HE00346).
Acyl-carrier protein + Malonyl-CoA <=> Malonyl-[acyl-carrier protein]. Malonyl-CoA + Acyl-carrier protein <=> CoA + Malonyl-[acyl-carrier protein] (R01626, EC 2.3.1.39). Catalysed by [acyl-carrier-protein] S-malonyltransferase: fabD (TPER_HE00289).
Acetyl-CoA <=> Malonyl-CoA. ATP + Acetyl-CoA + HCO3- <=> ADP + Orthophosphate + Malonyl-CoA (R00742, EC 6.4.1.2). Catalysed by acetyl-CoA carboxylase, biotin carboxylase subunit: accC (TPER_HE00546); acetyl-CoA carboxylase carboxyl transferase subunit alpha: accA (TPER_HE00336); acetyl-CoA carboxylase carboxyl transferase subunit beta: accD (TPER_HE00267); acetyl-CoA carboxylase biotin carboxyl carrier protein: accB (TPER_HE00545).
Malonyl-CoA <=> Dodecanoyl-[acyl-carrier protein]. Malonyl-CoA + Acetyl-CoA <=> Dodecanoyl-[acyl-carrier protein] (R11671). Catalysed by 3-oxoacyl-[acyl-carrier protein] reductase: fabG (TPER_HE00288); enoyl-[acyl-carrier protein] reductase I: fabI (TPER_HE00031); [acyl-carrier-protein] S-malonyltransferase: fabD.
Pyruvate <=> Phosphoenolpyruvate. ATP + Pyruvate <=> ADP + Phosphoenolpyruvate (R00200, EC 2.7.1.40). Catalysed by pyruvate kinase: pykF (TPER_HE00237).
Pyruvate <=> Acetyl-CoA. Pyruvate + CoA + NAD+ <=> Acetyl-CoA + CO2 + NADH + H+ (R00209, EC 1.2.1.104). Catalysed by pyruvate dehydrogenase E1 component: aceE (TPER_HE00364); dihydrolipoyl dehydrogenase: lpdA; pyruvate dehydrogenase E2 component (dihydrolipoyllysine-residue acetyltransferase): aceF (TPER_HE00363).
L-Tyrosine <=> 3-(4-Hydroxyphenyl)pyruvate. L-Tyrosine + 2-Oxoglutarate <=> 3-(4-Hydroxyphenyl)pyruvate + L-Glutamate (R00734, EC 2.6.1.57). Catalysed by aromatic-amino-acid transaminase: tyrB.
Dimethylallyl diphosphate <=> tRNA containing 6-isopentenyladenosine. Dimethylallyl diphosphate + tRNA adenine <=> Diphosphate + tRNA containing 6-isopentenyladenosine (R01122, EC 2.5.1.75). Catalysed by tRNA dimethylallyltransferase: miaA (TPER_HE00475).
2-Oxoglutarate <=> Succinyl-CoA. 2-Oxoglutarate + CoA + NAD+ <=> Succinyl-CoA + CO2 + NADH + H+ (R08549, EC 1.2.1.105). Catalysed by dihydrolipoyl dehydrogenase: lpdA.
3-Phospho-D-glycerate <=> 3-Phospho-D-glyceroyl phosphate. ATP + 3-Phospho-D-glycerate <=> ADP + 3-Phospho-D-glyceroyl phosphate (R01512, EC 2.7.2.3). Catalysed by phosphoglycerate kinase: pgk (TPER_HE00428).
2-(2'-Methylthio)ethylmalic acid <=> 3-(2'-Methylthio)ethylmalic acid (R08620, EC 4.2.1.170). Catalysed by 3-isopropylmalate/(R)-2-methylmalate dehydratase large subunit: leuC.
2-Phospho-D-glycerate <=> Phosphoenolpyruvate. 2-Phospho-D-glycerate <=> Phosphoenolpyruvate + H2O (R00658, EC 4.2.1.11). Catalysed by enolase 1/2/3: eno (TPER_HE00115).
2-Phospho-D-glycerate <=> 3-Phospho-D-glycerate (R01518, EC 5.4.2.11). Catalysed by 2,3-bisphosphoglycerate-dependent phosphoglycerate mutase: gpmA (TPER_HE00028); 2,3-bisphosphoglycerate-dependent phosphoglycerate mutase: pspA (TPER_HE00418).
Ammonia <=> L-Glutamine. L-Glutamine + H2O <=> L-Glutamate + Ammonia (R00256, EC 6.3.5.5). Catalysed by carbamoyl-phosphate synthase large subunit: carB; carbamoyl-phosphate synthase small subunit: carA.
CDP-diacylglycerol <=> Phosphatidylserine. CDP-diacylglycerol + L-Serine <=> CMP + Phosphatidylserine (R01800, EC 2.7.8.8). Catalysed by CDP-diacylglycerol---serine O-phosphatidyltransferase: pssA (TPER_HE00122).
Phosphatidylserine <=> Phosphatidylethanolamine. Phosphatidylserine <=> Phosphatidylethanolamine + CO2 (R02055, EC 4.1.1.65). Catalysed by phosphatidylserine decarboxylase: psd (TPER_HE00561).
Phosphatidate <=> CDP-diacylglycerol. CTP + Phosphatidate <=> Diphosphate + CDP-diacylglycerol (R01799, EC 2.7.7.41). Catalysed by phosphatidate cytidylyltransferase: cdsA (TPER_HE00345).
Phosphatidate <=> 1-Acyl-sn-glycerol 3-phosphate. Phosphatidate + CoA <=> 1-Acyl-sn-glycerol 3-phosphate + Acyl-CoA (R02241, EC 2.3.1.51). Catalysed by 1-acyl-sn-glycerol-3-phosphate acyltransferase: plsC (TPER_HE00162).
sn-Glycerol 3-phosphate <=> Glycerone phosphate. sn-Glycerol 3-phosphate + NAD+ <=> Glycerone phosphate + NADH + H+ (R00842, EC 1.1.1.94). Catalysed by glycerol-3-phosphate dehydrogenase (NAD(P)+): gpsA (TPER_HE00215).
sn-Glycerol 3-phosphate <=> Glycerone phosphate. sn-Glycerol 3-phosphate + NADP+ <=> Glycerone phosphate + NADPH + H+ (R00844, EC 1.1.1.94). Catalysed by glycerol-3-phosphate dehydrogenase (NAD(P)+): gpsA.
sn-Glycerol 3-phosphate <=> 1-Acyl-sn-glycerol 3-phosphate. sn-Glycerol 3-phosphate + Acyl-CoA <=> 1-Acyl-sn-glycerol 3-phosphate + CoA (R00851, EC 2.3.1.15). Catalysed by glycerol-3-phosphate O-acyltransferase: plsB (TPER_HE00558).
D-Ribulose 5-phosphate <=> D-Xylulose 5-phosphate (R01529, EC 5.1.3.1). Catalysed by ribulose-phosphate 3-epimerase: rpe (TPER_HE00447).
D-Fructose 6-phosphate <=> D-Fructose 1,6-bisphosphate. ATP + D-Fructose 6-phosphate <=> ADP + D-Fructose 1,6-bisphosphate (R00756, EC 2.7.1.11). Catalysed by 6-phosphofructokinase 1: pfkA (TPER_HE00506).
D-Fructose 1,6-bisphosphate <=> Glycerone phosphate + D-Glyceraldehyde 3-phosphate (R01068, EC 4.1.2.13). Catalysed by fructose-bisphosphate aldolase, class II: fbaA (TPER_HE00427).
D-Glyceraldehyde 3-phosphate <=> Glycerone phosphate (R01015, EC 5.3.1.1). Catalysed by triosephosphate isomerase (TIM): tpiA (TPER_HE00507).
D-Glyceraldehyde 3-phosphate <=> 3-Phospho-D-glyceroyl phosphate. D-Glyceraldehyde 3-phosphate + Orthophosphate + NAD+ <=> 3-Phospho-D-glyceroyl phosphate + NADH + H+ (R01061, EC 1.2.1.12). Catalysed by glyceraldehyde 3-phosphate dehydrogenase (phosphorylating): gapA (TPER_HE00049).
D-Glyceraldehyde 3-phosphate + D-Fructose 6-phosphate <=> D-Erythrose 4-phosphate + D-Xylulose 5-phosphate. D-Fructose 6-phosphate + D-Glyceraldehyde 3-phosphate <=> D-Erythrose 4-phosphate + D-Xylulose 5-phosphate (R01067, EC 2.2.1.1). Catalysed by transketolase: tktA (TPER_HE00059).
D-Glyceraldehyde 3-phosphate + Sedoheptulose 7-phosphate <=> D-Xylulose 5-phosphate + D-Ribose 5-phosphate. Sedoheptulose 7-phosphate + D-Glyceraldehyde 3-phosphate <=> D-Ribose 5-phosphate + D-Xylulose 5-phosphate (R01641, EC 2.2.1.1). Catalysed by transketolase: tktA.
D-Ribose 5-phosphate <=> 5-Phospho-alpha-D-ribose 1-diphosphate. ATP + D-Ribose 5-phosphate <=> AMP + 5-Phospho-alpha-D-ribose 1-diphosphate (R01049, EC 2.7.6.1). Catalysed by ribose-phosphate pyrophosphokinase: prs (TPER_HE00316).
D-Ribose 5-phosphate <=> D-Ribulose 5-phosphate (R01056, EC 5.3.1.6). Catalysed by ribose 5-phosphate isomerase A: rpiA (TPER_HE00426).
D-Glyceraldehyde 3-phosphate + Sedoheptulose 7-phosphate <=> D-Erythrose 4-phosphate + D-Fructose 6-phosphate. Sedoheptulose 7-phosphate + D-Glyceraldehyde 3-phosphate <=> D-Erythrose 4-phosphate + D-Fructose 6-phosphate (R08575, EC 2.2.1.2). Catalysed by transaldolase: talB (TPER_HE00060).
2-Oxoadipate <=> Glutaryl-CoA. 2-Oxoadipate + CoA + NAD+ <=> Glutaryl-CoA + CO2 + NADH + H+ (R01933, EC 1.2.1.-). Catalysed by dihydrolipoyl dehydrogenase: lpdA.
Indole <=> L-Tryptophan. L-Serine + Indole <=> L-Tryptophan + H2O (R00674, EC 4.2.1.20). Catalysed by tryptophan synthase alpha chain: trpA; tryptophan synthase beta chain: trpB.
Isocitrate <=> Oxalosuccinate. Isocitrate + NADP+ <=> Oxalosuccinate + NADPH + H+ (R01899, EC 1.1.1.42). Catalysed by isocitrate dehydrogenase: icd (TPER_HE00433).
Oxalosuccinate <=> 2-Oxoglutarate. Oxalosuccinate <=> 2-Oxoglutarate + CO2 (R00268, EC 1.1.1.42). Catalysed by isocitrate dehydrogenase: icd.
D-Glucose 1-phosphate <=> alpha-D-Glucose 6-phosphate (R00959, EC 5.4.2.2). Catalysed by phosphoglucomutase: pgm (TPER_HE00547).
alpha-D-Glucose 6-phosphate <=> beta-D-Glucose 6-phosphate (R02739, EC 5.3.1.9). Catalysed by glucose-6-phosphate isomerase: pgi (TPER_HE00559).
alpha-D-Glucose 6-phosphate <=> beta-D-Fructose 6-phosphate (R02740, EC 5.3.1.9). Catalysed by glucose-6-phosphate isomerase: pgi.
alpha-D-Glucose 6-phosphate <=> D-Fructose 6-phosphate (R13199, EC 5.3.1.9). Catalysed by glucose-6-phosphate isomerase: pgi.
D-Glucose 1-phosphate <=> D-Glucose 6-phosphate (R08639, EC 5.4.2.2). Catalysed by phosphoglucomutase: pgm.
D-Glucose 6-phosphate <=> D-Fructose 6-phosphate (R00771, EC 5.3.1.9). Catalysed by glucose-6-phosphate isomerase: pgi.
1D-myo-Inositol 3-phosphate <=> myo-Inositol. 1D-myo-Inositol 3-phosphate + H2O <=> myo-Inositol + Orthophosphate (R01187, EC 3.1.3.25). Catalysed by myo-inositol-1(or 4)-monophosphatase: suhB (TPER_HE00056).
Succinate <=> Succinyl-CoA. ATP + Succinate + CoA <=> ADP + Orthophosphate + Succinyl-CoA (R00405, EC 6.2.1.5). Catalysed by succinyl-CoA synthetase alpha subunit: sucD (TPER_HE00254); succinyl-CoA synthetase beta subunit: sucC (TPER_HE00255).
Fe-coproporphyrin III <=> Coproporphyrin III. Fe-coproporphyrin III + 2 H+ <=> Coproporphyrin III + Fe2+ (R11329, EC 4.99.1.9). Catalysed by protoporphyrin/coproporphyrin ferrochelatase: hemH.
Aminofructose 6-phosphate <=> Iminoerythrose 4-phosphate. Aminofructose 6-phosphate + D-Ribose 5-phosphate <=> Iminoerythrose 4-phosphate + Sedoheptulose 7-phosphate (R06590, EC 2.2.1.1). Catalysed by transketolase: tktA.
AMP <=> ADP. ATP + AMP <=> 2 ADP (R00127, EC 2.7.4.3). Catalysed by adenylate kinase: adk (TPER_HE00435).
IMP <=> Xanthosine 5'-phosphate. IMP + NAD+ + H2O <=> Xanthosine 5'-phosphate + NADH + H+ (R01130, EC 1.1.1.205). Catalysed by IMP dehydrogenase: guaB (TPER_HE00193).
Xanthosine 5'-phosphate <=> Xanthine. Xanthosine 5'-phosphate + Diphosphate <=> Xanthine + 5-Phospho-alpha-D-ribose 1-diphosphate (R02142, EC 2.4.2.8). Catalysed by hypoxanthine phosphoribosyltransferase: hpt (TPER_HE00360).
Apo-[acyl-carrier protein] <=> Acyl-carrier protein. CoA + Apo-[acyl-carrier protein] <=> Adenosine 3',5'-bisphosphate + Acyl-carrier protein (R01625, EC 2.7.8.7). Catalysed by holo-[acyl-carrier protein] synthase: acpS (TPER_HE00006).
1-(5'-Phosphoribosyl)-5-amino-4-(N-succinocarboxamide)-imidazole <=> 1-(5'-Phosphoribosyl)-5-amino-4-imidazolecarboxamide. 1-(5'-Phosphoribosyl)-5-amino-4-(N-succinocarboxamide)-imidazole <=> Fumarate + 1-(5'-Phosphoribosyl)-5-amino-4-imidazolecarboxamide (R04559, EC 4.3.2.2). Catalysed by adenylosuccinate lyase: purB (TPER_HE00276).
UDP-glucose <=> D-Glucose 1-phosphate. UTP + D-Glucose 1-phosphate <=> Diphosphate + UDP-glucose (R00289, EC 2.7.7.9). Catalysed by UTP--glucose-1-phosphate uridylyltransferase: galU (TPER_HE00046).
Enzyme N6-(dihydrolipoyl)lysine + NAD+ <=> Enzyme N6-(lipoyl)lysine + NADH + H+ (R07618, EC 1.8.1.4). Catalysed by dihydrolipoyl dehydrogenase: lpdA.
